uracil degradation I (reductive) in an organism or community that the file does not name
Subsystem of filtered-Reactions.tbl (DriesClose/Validation-PaRMMoSaHN), a genome-scale metabolic model of an organism or community that the file does not name. It holds 6 reactions and 9 genes.

reaction | equation | compartment | EC | gene rule | PMID
rxn00720_c0: 5,6-Dihydrouracil:NADP+ oxidoreductase | NADP + Hydrouracil <=> H+ + NADPH + Uracil | cytosol | 1.3.1.2 | EGBHEG_00395 or EGBHEG_02130 or EGBHEG_12370 or EGBHEG_13010 or EGBHEG_20880 or EGBHEG_26135 | -
rxn01028_c0: 5,6-Dihydrothymine:NADP+ oxidoreductase | NADP + Dihydrothymine <=> H+ + NADPH + Thymine | cytosol | 1.3.1.2 | EGBHEG_00395 or EGBHEG_02130 or EGBHEG_12370 or EGBHEG_13010 or EGBHEG_20880 or EGBHEG_26135 | -
rxn01626_c0: 5,6-Dihydrouracil amidohydrolase | H2O + Hydrouracil => H+ + 3-Ureidopropanoate | cytosol | 3.5.2.2 | EGBHEG_00985 or EGBHEG_01130 or EGBHEG_25065 | -
rxn02190_c0: 5,6-Dihydrothymine amidohydrolase | H2O + Dihydrothymine <=> H+ + 3-Ureidoisobutyrate | cytosol | 3.5.2.2 | EGBHEG_00985 or EGBHEG_01130 or EGBHEG_25065 | -
rxn11754_c0: 5,6-dihydro-5-fluorouracil:NADP+ 5-oxidoreductase | H+ + NADPH + 5-FU <=> NADP + 5-Fluorodihydrouracil | cytosol | 1.3.1.2 | EGBHEG_00395 or EGBHEG_02130 or EGBHEG_12370 or EGBHEG_13010 or EGBHEG_20880 or EGBHEG_26135 | -
rxn11755_c0: 5,6-dihydro-5-fluorouracil amidohydrolase | H2O + 5-Fluorodihydrouracil <=> H+ + 2-Fluoro-3-ureidopropionic acid | cytosol | 3.5.2.2 | EGBHEG_00985 or EGBHEG_01130 or EGBHEG_25065 | -

Genes: EGBHEG_00395, EGBHEG_02130, EGBHEG_12370, EGBHEG_13010, EGBHEG_20880, EGBHEG_26135, EGBHEG_00985, EGBHEG_01130, EGBHEG_25065